One subsystem of MGYG000313261.gff (ParkinsonLab/ChickenGIT_modeling), a genome-scale metabolic model of an organism or community that the file does not name: 3 reactions.

1. Acetate:CoA ligase (AMP-forming), EC 6.2.1.1
   ATP + CoA + Acetate → PPi + H+ + AMP + Acetyl-CoA  (cytosol)
   KEGG R00235; MetaNetX MNXR95413

2. ATP:acetate adenylyltransferase, EC 6.2.1.1
   ATP + Acetate → PPi + Acetyl adenylate  (cytosol)
   KEGG R00316; MetaNetX MNXR105307

3. acetyl adenylate:CoA acetyltransferase, EC 6.2.1.1
   CoA + Acetyl adenylate → H+ + AMP + Acetyl-CoA  (cytosol)
   KEGG R00236; MetaNetX MNXR105304

Subsystem: cis-genanyl-CoA degradation